Galactose metabolism in Enterococcus faecalis SF6375
Subsystem of AGORA2 Enterococcus faecalis SF6375, a genome-scale metabolic model of Enterococcus faecalis SF6375, version 2.01. It holds 10 reactions and 15 genes.

1. 6-phospho-beta-galactosidase (6PGALSZ), EC 3.2.1.85
   H2O + Lactose 6-phosphate ⇌ 6-Phospho-D-galactose + D-glucose  (cytosol)

2. 6-phospho-beta-galactosidase (6PGALSZ2i), EC 3.2.1.85
   H2O + Lactose 6-phosphate ⇌ 6-Phospho-D-galactose + beta D-glucose  (cytosol)
   Genes: WM1_RS17975

3. galactose-6-phosphate isomerase (GAL6PI), EC 5.3.1.26
   6-Phospho-D-galactose ⇌ D-Tagatose 6-phosphate  (cytosol)
   Genes: WM1_RS18005 or WM1_RS18000

4. b-galactosidase (LACZ), EC 3.2.1.23
   H2O + Lactose → D-Galactose + D-glucose  (cytosol)
   Genes: WM1_RS12015

5. Galactokinase (GALK), EC 2.7.1.6
   ATP + D-Galactose → ADP + D-galactopyranose 1-phosphate + H+  (cytosol)
   Genes: WM1_RS08775

6. Galactose-1-Phosphate Uridylyltransferase (GALT), EC 2.7.7.10, 2.7.7.64
   D-galactopyranose 1-phosphate + H+ + UTP ⇌ Diphosphate + UDP-D-galactose(2-)  (cytosol)
   Genes: WM1_RS08785 or WM1_RS15900

7. UDPglucose 4-Epimerase (UDPG4E), EC 5.1.3.2
   UDPglucose ⇌ UDP-D-galactose(2-)  (cytosol)
   Genes: WM1_RS08780 or WM1_RS13320 or WM1_RS06290 or WM1_RS15905

8. UDPglucose-Hexose-1-Phosphate Uridylyltransferase (UGLT), EC 2.7.7.12
   D-galactopyranose 1-phosphate + UDPglucose ⇌ D-Glucose 1-phosphate + UDP-D-galactose(2-)  (cytosol)

9. UTP-Glucose-1-Phosphate Uridylyltransferase (GALU), EC 2.7.7.9
   D-Glucose 1-phosphate + H+ + UTP ⇌ Diphosphate + UDPglucose  (cytosol)
   Genes: WM1_RS11740

10. Tagatose-bisphosphate aldolase (TGBPA), EC 4.1.2.40
   D-Tagatose 1,6-biphosphate ⇌ Dihydroxyacetone phosphate + Glyceraldehyde 3-phosphate  (cytosol)
   Genes: WM1_RS12025 or WM1_RS17990 or WM1_RS06550